Path2Models BMID000000141655: Butirosin and neomycin biosynthesis
Organism: Desulforudis audaxviator (strain MP104C)
1 reaction and 1 gene.
The model assigns no subsystems; reactions are grouped by the KEGG pathway of their KEGG reaction, so a group may be only a fragment of its pathway. Arrows are two-way because the pipeline did not curate directions.

1. ATP:D-glucose 6-phosphotransferase, EC 2.7.1.1, 2.7.1.2
   H(+) + beta-D-glucose 6-phosphate(2-) + ADP <-> ATP + D-glucopyranose  (intracellular)
   Genes: Daud_0297
   KEGG R00299